One subsystem of AGORA2 Campylobacter coli LMG 23342, a genome-scale metabolic model of Campylobacter coli LMG 23342, version 2.01: 4 reactions and 3 genes.

reaction | equation | compartment | EC | gene rule | PMID
biuret amidohydrolase | Biuret + H2O ⇌ Allophanate + Ammonium | cytosol | - | def [WP_002778535.1] or CCO78_RS01625 | -
Biuret amidohydrolase | Biuret + H2O + H+ ⇌ CO2 + Ammonium + Urea | cytosol | - | def [WP_002778535.1] or CCO78_RS01625 | -
4-(Ethylamino)-2-hydroxy-6-(isopropylamino)-1,3,5-triazine ethylaminohydrolase | H2O + H+ + Hydroxyatrazine ⇌ Ethylamine + N-Isopropylammelide | cytosol | - | WP_002780176.1 | -
4-(Ethylamino)-2-hydroxy-6-(isopropylamino)-1,3,5-triazine ethylaminohydrolase | 2-Chloro-4-hydroxy-6-amino-1,3,5-triazine + H2O ⇌ Hydrochloric Acid + Ammelide | cytosol | - | WP_002780176.1 | -

Subsystem: Atrazine degradation